One subsystem of KBase model GCF_000024985.1, a genome-scale metabolic model of Sphaerobacter thermophilus DSM 20745: 3 reactions and 9 genes.
The model file names no subsystems; reactions are grouped by the subsystem or pathway that their identifiers have in BiGG, VMH, KEGG or MetaCyc, so a group may be only a fragment of its pathway.

reaction | equation | compartment | EC | gene rule | PMID
ATP:glycerol 3-phosphotransferase | ATP + Glycerol <=> ADP + H+ + Glycerol-3-phosphate | cytosol | 2.7.1.30 | STHE_RS15610 | -
Glycerol:NAD+ oxidoreductase | NAD + Glycerol <=> NADH + H+ + D-Glyceraldehyde | cytosol | 1.1.1.-, 1.1.1.1, 1.1.1.21 | STHE_RS13470 and STHE_RS04675 and STHE_RS13785 and STHE_RS14310 and STHE_RS16895 | -
D-Glyceraldehyde:NAD+ oxidoreductase | H2O + NAD + D-Glyceraldehyde => NADH + 2 H+ + Glycerate | cytosol | 1.2.1.3 | STHE_RS01760 and STHE_RS14555 and STHE_RS08380 | -

Subsystem: Glycerolipid metabolism